Path2Models BMID000000141534: beta-Alanine metabolism
Organism: Desulfobulbus propionicus (strain ATCC 33891 / DSM 2032 / 1pr3)
5 reactions and 6 genes.
The model assigns no subsystems; reactions are grouped by the KEGG pathway of their KEGG reaction, so a group may be only a fragment of its pathway. Arrows are two-way because the pipeline did not curate directions.

1. S-adenosylmethioninamine:spermidine 3-aminopropyltransferase, EC 2.5.1.16, 2.5.1.22
   H(+) + 5'-S-methyl-5'-thioadenosine + spermine(4+) <-> spermidine(3+) + S-adenosylmethioninaminium  (intracellular)
   Genes: Despr_0023 or MetaCyc_GH80_2903_MONOMER

2. (R)-Pantoate:beta-alanine ligase (AMP-forming), EC 6.3.2.1
   H(+) + diphosphate(3-) + AMP + (R)-pantothenate <-> beta-alanine zwitterion + ATP + (R)-pantoate  (intracellular)
   Genes: Despr_1063 or MetaCyc_GH80_1082_MONOMER

3. N-Carbamoyl-beta-alanine amidohydrolase, EC 3.5.1.6
   2 H(+) + H2O + N-carbamoyl-beta-alaninate <-> CO(2) + beta-alanine zwitterion + NH4(+)  (intracellular)
   Genes: MetaCyc_GH80_1151_MONOMER

4. 5,6-Dihydrouracil:NADP+ oxidoreductase, EC 1.3.1.1, 1.3.1.2
   H(+) + uracil + NADPH <-> NADP(+) + 5,6-dihydrouracil  (intracellular)

5. 5,6-Dihydrouracil amidohydrolase, EC 3.5.2.2
   H2O + 5,6-dihydrouracil <-> H(+) + N-carbamoyl-beta-alaninate  (intracellular)
   Genes: MetaCyc_GH80_2161_MONOMER